Organism: Saccharomyces cerevisiae
Category: Metabolite Pathway / Metabolic

Reactions and transport
1. Hydrogen Ion + Glycerone phosphate + NADPH => NADP + Glycerol 3-phosphate
2. (2E)-Hexadecenoyl-CoA + Glycerol 3-phosphate => Coenzyme A + 1-palmitoylglycerol 3-phosphate; enzyme: Glycerol-3-phosphate O-acyltransferase (GPT2, SCT1)
3. Palmityl-CoA + 1-palmitoylglycerol 3-phosphate => Coenzyme A + PA(14:1(11Z)/15:0); enzyme: oleoyl-CoA: lysophosphatidate acyltransferase (LOA1, ALE1, TGL4, SLC1, TGL5)
4. Transport: PA(14:1(11Z)/15:0) [Mitochondrial Outer Membrane] => PA(14:1(11Z)/15:0) [Inner Membrane]; transporter: Ups1/Mdm35p heterodimer (UPS1, MDM35)
5. Transport: PA(14:1(11Z)/15:0) [Endoplasmic Reticulum] => PA(14:1(11Z)/15:0) [Mitochondrial Outer Membrane]; transporter: ERMES COMPLEX (MMM1, MDM12, MDM10, MDM34)
6. Cytidine triphosphate + Hydrogen Ion + PA(14:1(11Z)/15:0) => CDP-DG(14:1(11Z)/15:0) + Pyrophosphate; enzyme: Phosphatidate cytidylyltransferase (CDS1, TAM41); EC 2.7.7.41
7. CDP-DG(14:1(11Z)/15:0) + Glycerol 3-phosphate => Cytidine monophosphate + PGP(16:0/16:0) + Hydrogen Ion; enzyme: CDP-diacylglycerol--glycerol-3-phosphate 3-phosphatidyltransferase (PGS1); EC 2.7.8.5
8. Water + PGP(16:0/16:0) => PG(16:0/16:0) + Phosphate; enzyme: Phosphatidylglycerophosphatase GEP4, mitochondrial (GEP4); EC 3.1.3.27
9. PG(16:0/16:0) + CDP-DG(15:1(11Z)/28:1(9Z)) => Cytidine monophosphate + CL(14:1(11Z)/15:0/15:1(11Z)/28:1(9Z)) + Hydrogen Ion; enzyme: Cardiolipin synthase (CMP-forming) (CRD1); EC 2.7.8.41
10. CL(14:1(11Z)/15:0/15:1(11Z)/28:1(9Z)) => CL(14:1(11Z)/15:0/15:1(11Z)/28:1(9Z)) (the change is not specified)
11. CL(14:1(11Z)/15:0/15:1(11Z)/28:1(9Z)) => 1-MLCL(0:0/16:0/16:0/16:0); enzyme: lipase Cldp1 (CENPK1137D_3078)
12. 1-MLCL(0:0/16:0/16:0/16:0) => 2-MLCL(16:0/16:0/16:0/0:0)
13. 2-MLCL(16:0/16:0/16:0/0:0) => 2-MLCL(16:0/16:0/16:0/0:0) (the change is not specified)
14. 2-MLCL(16:0/16:0/16:0/0:0) => CL(14:1(11Z)/15:0/15:1(11Z)/28:1(9Z)); enzyme: transacylase Taz1p (CENPK1137D_1833)

Proteins
Glycerol-3-phosphate O-acyltransferase 2 (GPT2, P36148); Glycerol-3-phosphate O-acyltransferase 1 (SCT1, P32784); acyl-CoA:lyso-phospholipid acyltransferase (ALE1, Q08548); Probable 1-acyl-sn-glycerol-3-phosphate acyltransferase (SLC1, P33333); Lipase 4 (TGL4, P36165); Lysophosphatidic acid:oleoyl-CoA acyltransferase 1 (LOA1, Q06508); Lipase 5 (TGL5, Q12043); CDP-diacylglycerol--glycerol-3-phosphate 3-phosphatidyltransferase (PGS1, P25578); Phosphatidate cytidylyltransferase, mitochondrial (TAM41, P53230); Phosphatidylglycerophosphatase GEP4, mitochondrial (GEP4, P38812); Protein UPS1, mitochondrial (UPS1, Q05776); Mitochondrial distribution and morphology protein 34 (MDM34, P53083); Phosphatidate cytidylyltransferase (CDS1, P38221); Mitochondrial distribution and morphology protein 35 (MDM35, O60200); Maintenance of mitochondrial morphology protein 1 (MMM1, P41800); Mitochondrial distribution and morphology protein 10 (MDM10, P18409); Mitochondrial distribution and morphology protein 12 (MDM12, Q92328); Cardiolipin synthase (CMP-forming) (CRD1, Q07560); lipase Cldp1 (CENPK1137D_3078, N1P9W4); transacylase Taz1p (CENPK1137D_1833, N1NWI7)

Metabolites
(2E)-Hexadecenoyl-CoA; 1-MLCL(0:0/16:0/16:0/16:0); 1-palmitoylglycerol 3-phosphate; 2-MLCL(16:0/16:0/16:0/0:0); CDP-DG(14:1(11Z)/15:0); CDP-DG(15:1(11Z)/28:1(9Z)); CL(14:1(11Z)/15:0/15:1(11Z)/28:1(9Z)); Coenzyme A; Cytidine monophosphate; Cytidine triphosphate; Glycerol 3-phosphate; Glycerone phosphate; Hydrogen Ion; NADP; NADPH; PA(14:1(11Z)/15:0); PG(16:0/16:0); PGP(16:0/16:0); Palmityl-CoA; Phosphate; Pyrophosphate; Water

Description
The biosynthesis of cardiolipin (CL) begins in the endoplasmic reticulum. Glycerone phosphate interacts with an NADPH resulting in the release of NADP and glycerol 3-phosphate. Glycerol 3-phosphate reacts with glycerol-3-phosphate O-acyltransferase resulting in the release of 1-acyl-sn-glycerol 3-phosphate (lysophosphatidic acid or LysoPA). The resulting compound reacts with an acyl-CoA via lysophosphatidate acyltransferase, resulting in the release of a phosphatidic acid (PA or 1,2-diacyl-sn-glycerol 3-phosphate). Phosphatidic acid is transported to the mitochondrial outer membrane. Once in, it gets transported into the mitochondrial inner membrane. The phosphatidic acid reacts with cytidine triphosphate through a phosphatidate cytidyltransferase resulting in the release of a CDP-diacylglycerol (CDP-DG). The resulting compound reacts with a glycerol 3-phosphate through a CDP-diacylglycerol-glycerol-3-phosphate 3-phosphatidyltransferase resulting in the release of cytidine monophosphate and phosphatidylglycerophosphate (PGP). PGP reacts with phosphatidylglycerophosphatase GEP4 resulting in the release of phosphatidylglycerol (PG). PG reacts with a CDP-DG through a cardiolipin synthase resulting in the release of CL and cytidine monophosphate. Cardiolipin remodelling begins with the removal of an acyl chain to form 1-monolysocardiolipin (1-MLCL) via the lipase Cld1p. This is followed by the enzyme Taz1p transferring an acyl chain from a phospholipid (e.g. phosphatidylcholine) to reform cardiolipin.

References
PMID 8196651, PMID 7961476, PMID 15210723, PMID 7476212, PMID 8789261, PMID 9169874, PMID 11544256, PMID 8196765, PMID 24374639, PMID 7608137, PMID 1332308, PMID 8972579, PMID 8203164

Pathway: Cardiolipin Biosynthesis CL(14:1(11Z)/15:0/15:1(11Z)/28:1(9Z)) (SMP0008868, PW009726)